A KEGG organism pathway
Organism: Bradyrhizobium genosp. A (Prokaryotes > Bacteria > Alphaproteobacteria > Bradyrhizobium)
Genes are placed on KEGG's reference pathway by orthology. The organism may not use every step.
Only part of this genome's gene assignments is listed here.

[Genes]
* pnp (ACP2YP_00230): polyribonucleotide nucleotidyltransferase [K00962; EC 2.7.7.8]
* ruvC (ACP2YP_35495): crossover junction endodeoxyribonuclease RuvC [K01159; EC 3.1.21.10]
* dnaG (ACP2YP_32255): DNA primase [K02316; EC 2.7.7.101]
* polA (ACP2YP_37575): DNA polymerase I [K02335; EC 2.7.7.7]
* dnaE (ACP2YP_21700): DNA polymerase III subunit alpha [K02337; EC 2.7.7.7]
* dnaN (ACP2YP_00010): DNA polymerase III subunit beta [K02338; EC 2.7.7.7]
* ruvB (ACP2YP_35485): holliday junction DNA helicase RuvB [K03551; EC 5.6.2.4]
* recA (ACP2YP_26500): recombination protein RecA [K03553]
* recO (ACP2YP_22655): DNA repair protein RecO (recombination protein O) [K03584]
* recF (ACP2YP_00020): DNA replication and repair protein RecF [K03629]
* recN (ACP2YP_30450): DNA repair protein RecN (Recombination protein N) [K03631]
* recQ (ACP2YP_02945): ATP-dependent DNA helicase RecQ [K03654; EC 5.6.2.4]
* recG (ACP2YP_20435): ATP-dependent DNA helicase RecG [K03655; EC 5.6.2.4]
* recJ (ACP2YP_19315): single-stranded-DNA-specific exonuclease [K07462; EC 3.1.-.-]
* addA (ACP2YP_00370): ATP-dependent helicase/nuclease subunit A [K16898; EC 5.6.2.4, 3.1.-.-]
* addB (ACP2YP_00365): ATP-dependent helicase/nuclease subunit B [K16899; EC 5.6.2.4, 3.1.-.-]

The pathway described above: Homologous recombination - Bradyrhizobium genosp. A
KEGG pathway bgea03440
Class: Genetic Information Processing > Replication and repair
